Core_model_1_0_0_alpha (Subasree514/Flux_Simulations): L-arginine biosynthesis I (via L-ornithine)
Organism: an organism or community that the file does not name
4 reactions.

- L-ORNITHINE + CARBAMOYL-P <=> H+ + Pi + L-CITRULLINE in the plastid. ORNCARBAMTRANSFER-RXN:Ornithine carbamoyltransferase (EC 2.1.3.3), no gene assigned.
- L-ASPARTATE + ATP + L-CITRULLINE => PPi + H+ + AMP + L-ARGININO-SUCCINATE in the plastid. ARGSUCCINSYN-RXN:argininosuccinate synthetase (EC 6.3.4.5), no gene assigned.
- L-ARGININO-SUCCINATE => L-Arginine + Fumarate in the plastid. ARGSUCCINLYA-RXN:Argininosuccinate lyase (EC 4.3.2.1), no gene assigned.
- 2-KETOGLUTARATE + L-ORNITHINE <=> L GLUTAMATE GAMMA SEMIALDEHYDE + L-Glutamate in the mitochondrion. ORNITHINE-GLU-AMINOTRANSFORASE-RXN:Ornithine--oxo-acid aminotransferase (EC 2.6.1.13), no gene assigned.